One subsystem of Saha2011- Genome-scale metabolic network of Zea mays (iRS1563) (LucianaMartins26/DielModels), a genome-scale metabolic model of Zea mays: 14 reactions and 13 genes.
The model file names no subsystems; reactions are grouped by the subsystem or pathway that their identifiers have in BiGG, VMH, KEGG or MetaCyc, so a group may be only a fragment of its pathway.

reaction | equation | compartment | EC | gene rule | PMID
chitobiose N-acetylglucosaminohydrolase | H2O Day + Chitobiose Day -> 2 N-Acetyl-D-glucosamine Day | cytoplasm Day | - | LOC100280412 [GRMZM2G162690] | -
UDP-glucose 4,6-hydro-lyase (UDP-4-dehydro-6-deoxy-D-glucose-forming) | UDP-glucose Day <-> H2O Day + UDP-4-dehydro-6-deoxy-D-glucose Day | cytoplasm Day | - | LOC103646858 [GRMZM2G141383] | -
UDP-L-arabinose 4-epimerase | UDP-L-arabinose Day <-> UDP-D-xylose Day | cytoplasm Day | - | LOC103646858 [GRMZM2G141383] | -
ATP:L-arabinose 1-phosphotransferase | ATP Day + L-Arabinose Day <-> ADP Day + 2 H+ Day + beta-L-Arabinose 1-phosphate Day | cytoplasm Day | - | LOC100279508 [GRMZM2G146192] or LOC100192939 [GRMZM2G015804] or LOC103650331 [GRMZM2G426467] or LOC100192939 [GRMZM2G015804] or AC234160.1_FG003 [AC234160_DOT_1_FG003] or LOC103650331 [GRMZM2G426467] or LOC103650331 [GRMZM2G426467] or LOC103630392 [GRMZM2G115065] or LOC103630392 [GRMZM2G115065] | -
NADH:ferricytochrome-b5 oxidoreductase | NADH Day + H+ Day + 2 Ferricytochrome b5 Day -> NAD+ Day + 2 Ferrocytochrome b5 Day | cytoplasm Day | - | AC209206.3_FG [AC209206_DOT_3_FG] | -
UTP:N-acetyl-alpha-D-glucosamine-1-phosphate uridylyltransferase | UTP Day + H+ Day + N-Acetyl-alpha-D-glucosamine 1-phosphate Day <-> Diphosphate Day + UDP-N-acetyl-D-glucosamine Day | cytoplasm Day | - | LOC100193614 [GRMZM2G427097] and LOC100502380 [GRMZM2G015289] | -
UDP-6-sulfo-6-deoxyglucose sulfohydrolase | UDP-glucose Day + Sulfite Day -> H2O Day + UDP-6-sulfoquinovose Day | cytoplasm Day | - | GRMZM2G140614sndGRMZM2G036650 and LOC100281592 [GRMZM2G140614] and GRMZM2G036650 | -
chitobiose N-acetylglucosaminohydrolase | Chitobiose Night + H2O Night -> 2 N-Acetyl-D-glucosamine Night | cytoplasm Night | - | - | -
UDP-glucose 4,6-hydro-lyase (UDP-4-dehydro-6-deoxy-D-glucose-forming) | UDP-glucose Night <-> UDP-4-dehydro-6-deoxy-D-glucose Night + H2O Night | cytoplasm Night | - | - | -
UDP-L-arabinose 4-epimerase | UDP-L-arabinose Night <-> UDP-D-xylose Night | cytoplasm Night | - | - | -
ATP:L-arabinose 1-phosphotransferase | L-Arabinose Night + ATP Night <-> beta-L-Arabinose 1-phosphate Night + ADP Night + 2 H+ Night | cytoplasm Night | - | - | -
NADH:ferricytochrome-b5 oxidoreductase | 2 Ferricytochrome b5 Night + NADH Night + H+ Night -> 2 Ferrocytochrome b5 Night + NAD+ Night | cytoplasm Night | - | - | -
UTP:N-acetyl-alpha-D-glucosamine-1-phosphate uridylyltransferase | N-Acetyl-alpha-D-glucosamine 1-phosphate Night + UTP Night + H+ Night <-> Diphosphate Night + UDP-N-acetyl-D-glucosamine Night | cytoplasm Night | - | - | -
UDP-6-sulfo-6-deoxyglucose sulfohydrolase | UDP-glucose Night + Sulfite Night -> UDP-6-sulfoquinovose Night + H2O Night | cytoplasm Night | - | - | -

Genes: LOC100280412, AC209206.3_FG, LOC103646858, LOC100193614, LOC100502380, LOC100279508, LOC100192939, LOC103650331, AC234160.1_FG003, LOC103630392, GRMZM2G140614sndGRMZM2G036650, LOC100281592, GRMZM2G036650

Subsystem: Amino sugar and nucleotide sugar metabolism